Cardiolipin Biosynthesis CL(14:0/14:1(11Z)/14:1(11Z)/26:1(9Z)) (PW008284)

Organism: Saccharomyces cerevisiae S288C
Source: YMDB

Reactions of these enzymes among the pathway's metabolites
1. PA(14:0/14:1(11Z)) + Hydrogen Ion + Cytidine triphosphate => Pyrophosphate + CDP-DG(14:0/14:1(11Z)); enzyme: Phosphatidate cytidylyltransferase (CDS1), Phosphatidate cytidylyltransferase, mitochondrial (TAM41)
2. CDP-DG(14:0/14:1(11Z)) + Glycerol 3-phosphate => PGP(16:0/16:0) + Hydrogen Ion + Cytidine monophosphate; enzyme: CDP-diacylglycerol--glycerol-3-phosphate 3-phosphatidyltransferase (PGS1)
3. PGP(16:0/16:0) + water => phosphate + PG(16:0/16:0); enzyme: Phosphatidylglycerophosphatase GEP4, mitochondrial (GEP4)
4. PG(16:0/16:0) + CDP-DG(14:1(11Z)/26:1(9Z)) => Cytidine monophosphate + Hydrogen Ion + CL(14:0/14:1(11Z)/14:1(11Z)/26:1(9Z)); enzyme: Cardiolipin synthase (CRD1)
5. CL(14:0/14:1(11Z)/14:1(11Z)/26:1(9Z)) => 1-MLCL(0:0/16:0/16:0/16:0); enzyme: Cld1p (N1P9W4)
6. 2-MLCL(16:0/16:0/16:0/0:0) => CL(14:0/14:1(11Z)/14:1(11Z)/26:1(9Z)); enzyme: Taz1p (N1NWI7)

Proteins
Probable 1-acyl-sn-glycerol-3-phosphate acyltransferase (SLC1, YDL052C, P33333); Glycerol-3-phosphate O-acyltransferase 1 (GPT1, YBL011W, P32784); Glycerol-3-phosphate O-acyltransferase 2 (GPT2, YKR067W, P36148); Lysophospholipid acyltransferase (ALE1, YOR175C, Q08548); CDP-diacylglycerol--glycerol-3-phosphate 3-phosphatidyltransferase (PGS1, YCL004W, P25578); Phosphatidate cytidylyltransferase (CDS1, YBR029C, P38221); Cardiolipin synthase (CRD1, YDL142C, Q07560); Lipase 5 (TGL5, YOR081C, Q12043); Lipase 4 (TGL4, YKR089C, P36165); Phosphatidylglycerophosphatase GEP4, mitochondrial (GEP4, YHR100C, P38812); Taz1p (N1NWI7); Cld1p (N1P9W4); Mitochondrial distribution and morphology protein 35 (MDM35, YKL053C-A, O60200); Mitochondrial distribution and morphology protein 10 (MDM10, YAL010C, P18409); Maintenance of mitochondrial morphology protein 1 (MMM1, YLL006W, P41800); Mitochondrial distribution and morphology protein 34 (MDM34, YGL219C, P53083); Phosphatidate cytidylyltransferase, mitochondrial (TAM41, YGR046W, P53230); Protein UPS1, mitochondrial (UPS1, YLR193C, Q05776); Lysophosphatidic acid:oleoyl-CoA acyltransferase 1 (LOA1, YPR139C, Q06508); Mitochondrial distribution and morphology protein 12 (MDM12, YOL009C, Q92328)

Metabolites
Coenzyme A; Glycerol 3-phosphate; Pyrophosphate; LPA(16:0/0:0); Cytidine triphosphate; Palmityl-CoA; Dihydroxyacetone phosphate; Cytidine monophosphate; NADPH; NADP; hexadec-2-enoyl-CoA; palmitoyl-CoA; hydron; water; phosphate; PA(16:0/16:1(9Z)); CL(14:0/14:1(11Z)/14:1(11Z)/26:1(9Z)); 1-MLCL(0:0/16:0/16:0/16:0); 2-MLCL(16:0/16:0/16:0/0:0); CDP-DG(14:0/14:1(11Z)); CDP-DG(14:1(11Z)/26:1(9Z)); PA(14:0/14:1(11Z)); PGP(16:0/16:0); PG(16:0/16:0); Glycerone phosphate